One subsystem of BiGGr 1392854_3, a genome-scale metabolic model of Escherichia coli M8 (genome 1392854.3): 7 reactions and 10 genes.
The model file names no subsystems; reactions are grouped by the subsystem or pathway that their identifiers have in BiGG, VMH, KEGG or MetaCyc, so a group may be only a fragment of its pathway.

reaction | equation | compartment | EC | gene rule | PMID
Isocitrate lyase | isocitrate(3-) => glyoxylate + succinate(2-) | cytosol | 4.1.3.1 | MCKOFHNF_04487 | -
malate synthase | acetyl-CoA(4-) + glyoxylate + H2O => coenzyme A(4-) + hydron + (S)-malate(2-) | cytosol | 2.3.3.9 | MCKOFHNF_04486 or MCKOFHNF_03424 | -
malic enzyme (NAD) | (S)-malate(2-) + NAD(1-) => CO2 + NADH(2-) + pyruvate | cytosol | 1.1.1.38, 1.1.1.39 | MCKOFHNF_01684 | -
malic enzyme (NADP) | (S)-malate(2-) + NADP(3-) => CO2 + NADPH(4-) + pyruvate | cytosol | 1.1.1.40 | MCKOFHNF_02752 | -
inorganic triphosphatase | H2O + triphosphate(4-) => hydron + phosphate + diphosphate(3-) | cytosol | 3.6.1.25 | MCKOFHNF_02796 or MCKOFHNF_03110 or MCKOFHNF_03511 | -
phosphoenolpyruvate carboxykinase | ATP(4-) + oxaloacetate(2-) => ADP(3-) + CO2 + phosphonatoenolpyruvate | cytosol | 4.1.1.49 | MCKOFHNF_03843 | -
phosphoenolpyruvate carboxylase | CO2 + H2O + phosphonatoenolpyruvate => hydron + oxaloacetate(2-) + phosphate | cytosol | 4.1.1.31 | MCKOFHNF_04426 | -

Subsystem: Anaplerotic Reactions